A KEGG organism pathway
Organism: Alicyclobacillus acidocaldarius subsp. acidocaldarius Tc-4-1 (Prokaryotes > Bacteria > Bacilli > Alicyclobacillus)
Projected from a reference pathway through KEGG orthologs, so not all of it need apply to this organism.

[Reaction sequence 1 (genes listed for only part of it)]
1) 3-Phospho-D-glycerate => 3-Phosphonooxypyruvate. 3-Phospho-D-glycerate + NAD+ <=> 3-Phosphonooxypyruvate + NADH + H+ (R01513, EC 1.1.1.95). Catalysed by D-3-phosphoglycerate dehydrogenase / 2-oxoglutarate reductase: serA (TC41_1144).
2) 3-Phosphonooxypyruvate => O-Phospho-L-serine. O-Phospho-L-serine + 2-Oxoglutarate <=> 3-Phosphonooxypyruvate + L-Glutamate (R04173, EC 2.6.1.52). Catalysed by phosphoserine aminotransferase: serC (TC41_1145).
3) O-Phospho-L-serine => L-Serine. Reaction R00582. No gene is listed for this step.

[Further reactions]
- Glycine => L-Serine. 5,10-Methylenetetrahydrofolate + Glycine + H2O <=> Tetrahydrofolate + L-Serine (R00945, EC 2.1.2.1). Catalysed by glycine hydroxymethyltransferase: glyA (TC41_3103).
- 2-Phospho-D-glycerate <=> Phosphoenolpyruvate. 2-Phospho-D-glycerate <=> Phosphoenolpyruvate + H2O (R00658, EC 4.2.1.11). Catalysed by enolase 1/2/3: eno (TC41_0716).
- Phosphoenolpyruvate => Oxaloacetate. Orthophosphate + Oxaloacetate <=> H2O + Phosphoenolpyruvate + CO2 (R00345, EC 4.1.1.31). Catalysed by phosphoenolpyruvate carboxylase: ppc (TC41_2257).
- Oxaloacetate => (S)-Malate. (S)-Malate + NAD+ <=> Oxaloacetate + NADH + H+ (R00342, EC 1.1.1.37). Catalysed by malate dehydrogenase: mdh (TC41_2631).
- Acetate <=> Acetyl-CoA. ATP + Acetate + CoA <=> AMP + Diphosphate + Acetyl-CoA (R00235, EC 6.2.1.1). Catalysed by acetyl-CoA synthetase: TC41_2177, acs (TC41_0576), TC41_1177, acs (TC41_1395).
- Phosphoenolpyruvate => (2R)-O-Phospho-3-sulfolactate. (2R)-O-Phospho-3-sulfolactate <=> Sulfite + Phosphoenolpyruvate (R07476, EC 4.4.1.19). Catalysed by phosphosulfolactate synthase: comA (TC41_2723), TC41_1228.
- (2R)-3-Sulfolactate => 3-Sulfopyruvate. (2R)-3-Sulfolactate + NAD+ <=> 3-Sulfopyruvate + NADH + H+ (R07136, EC 1.1.1.37). Catalysed by malate dehydrogenase: mdh.
- Glycerone phosphate <=> D-Fructose 1,6-bisphosphate. D-Fructose 1,6-bisphosphate <=> Glycerone phosphate + D-Glyceraldehyde 3-phosphate (R01068, EC 4.1.2.13). Catalysed by fructose-bisphosphate aldolase, class I: fbaB (TC41_2255).
- D-Fructose 1,6-bisphosphate => D-Fructose 6-phosphate. D-Fructose 1,6-bisphosphate + H2O <=> D-Fructose 6-phosphate + Orthophosphate (R00762, EC 3.1.3.11). Catalysed by fructose-1,6-bisphosphatase II: glpX (TC41_1504).
- D-Fructose 6-phosphate => D-Fructose 1,6-bisphosphate. ATP + D-Fructose 6-phosphate <=> ADP + D-Fructose 1,6-bisphosphate (R00756, EC 2.7.1.11). Catalysed by 6-phosphofructokinase 1: pfk (TC41_2256).
- L-Serine => 5,10-Methylenetetrahydromethanopterin. L-Serine + 5,6,7,8-Tetrahydromethanopterin <=> 5,10-Methylenetetrahydromethanopterin + Glycine + H2O (R09099, EC 2.1.2.1). Catalysed by glycine hydroxymethyltransferase: glyA.
- 2-Phospho-D-glycerate <=> 3-Phospho-D-glycerate (R01518, EC 5.4.2.11, 5.4.2.12). Catalysed by 2,3-bisphosphoglycerate-independent phosphoglycerate mutase: gpm (TC41_0715); 2,3-bisphosphoglycerate-dependent phosphoglycerate mutase: gpm (TC41_1698).
- Formate => CO2. Formate + NAD+ <=> H+ + CO2 + NADH (R00519, EC 1.17.1.9). Catalysed by formate dehydrogenase major subunit: hoxU (TC41_0844), TC41_2024.
- Methylamine => N-Methyl-L-glutamate. Methylamine + L-Glutamate <=> Ammonia + N-Methyl-L-glutamate (R01586, EC 2.1.1.21). Catalysed by methylamine---glutamate N-methyltransferase subunit C: TC41_2039.

The pathway described above: Methane metabolism - Alicyclobacillus acidocaldarius subsp. acidocaldarius Tc-4-1
KEGG pathway aad00680
Class: Metabolism > Energy metabolism
